One subsystem of 1496.897.PATRIC.KEGGprot.bhi (csbl/cdifficile_diet_interactions), a genome-scale metabolic model of an organism or community that the file does not name: 28 reactions and 67 genes.
The model file names no subsystems; reactions are grouped by the subsystem or pathway that their identifiers have in BiGG, VMH, KEGG or MetaCyc, so a group may be only a fragment of its pathway.
Gene identifiers with a prefix, such as myl:C3E77_01360, appear to be sequence matches in KEGG and can belong to other species.

1. ATP:alpha-D-glucose 6-phosphotransferase, EC 2.7.1.1, 2.7.1.2
   ATP + ALPHA-D-GLUCOSE ⇌ ADP + H+ + 6-O-phosphonato-alpha-D-glucopyranose  (cytosol)
   Genes: myl:C3E77_01360 or aqt:FN924_15425 or masw:AM586_23275 or pnr:AT302_01195 or vil:CFK37_10350 or mfla:GO485_10425 or plw:D5F53_09795 or cdf:CD630_24590 or upv:EJN92_03410 or bce:BC0441

2. Protein-N(pai)-phosphohistidine:sugar N(pai)-phosphotransferase, EC 2.7.1.69
   Protein N-pros-phosphohistidine + ALPHA-D-GLUCOSE ⇌ Protein histidine + 6-O-phosphonato-alpha-D-glucopyranose  (cytosol)
   Genes: cdf:CD630_26670 or cdf:CD630_31030 or vta:B1055 or cdf:CD630_30270 or cdf:CD630_30300 or cdf:CD630_25100 or cdf:CD630_13360 or cdc:CD196_2357 or rto:RTO_30100 or pdc:CDIF630_03341

3. Protein-N(pai)-phosphohistidine:sugar N(pai)-phosphotransferase, EC 2.7.1.69
   Salicin + Protein N-pros-phosphohistidine ⇌ Salicin-6P + Protein histidine  (cytosol)
   Genes: cdf:CD630_31030 or cdf:CD630_30270 or cdc:CD196_2357 or sod:Sant_P0089 or rto:RTO_30100 or pdc:CDIF630_03341

4. Salicin 6-phosphate glucohydrolase, EC 3.2.1.86
   Salicin-6P + H2O ⇌ Saligenin + beta-D-Glucose 6-phosphate  (cytosol)
   Genes: cdf:CD630_31240 or cdf:CD630_30950 or pdc:CDIF630_03362 or cdf:CD630_31150 or cdf:CD630_31360 or cdf:CD630_03890 or cdf:CD630_28820 or cdf:CD630_08180 or cdc:CD196_2927

5. Arbutin 6-phosphate glucohydrolase, EC 3.2.1.86
   Arbutin-6P + H2O ⇌ Quinol + beta-D-Glucose 6-phosphate  (cytosol)
   Genes: cdf:CD630_31240 or cdf:CD630_30950 or pdc:CDIF630_03362 or cdf:CD630_31150 or cdf:CD630_31360 or cdf:CD630_03890 or cdf:CD630_28820 or cdf:CD630_08180 or cdc:CD196_2927

6. Glucokinase, EC 2.7.1.1, 2.7.1.2
   ATP + beta-D-Glucose ⇌ ADP + H+ + beta-D-Glucose 6-phosphate  (cytosol)
   Genes: myl:C3E77_01360 or aqt:FN924_15425 or masw:AM586_23275 or pnr:AT302_01195 or vil:CFK37_10350 or mfla:GO485_10425 or plw:D5F53_09795 or cdf:CD630_24590 or upv:EJN92_03410 or bce:BC0441

7. Glucose-6-Phosphate Isomerase, EC 5.1.3.15, 5.3.1.9
   D-glucose-6-phosphate ⇌ beta-D-Glucose 6-phosphate  (cytosol)
   Genes: cdf:CD630_32850

8. Glucose-6-Phosphate Isomerase, EC 5.3.1.9
   beta-D-Glucose 6-phosphate ⇌ D-fructose-6-phosphate  (cytosol)
   Genes: cdf:CD630_32850

9. Protein-N(pai)-phosphohistidine:sugar N(pai)-phosphotransferase, EC 2.7.1.69
   Ursin + Protein N-pros-phosphohistidine ⇌ Arbutin-6P + Protein histidine  (cytosol)
   Genes: cdf:CD630_31030 or cdf:CD630_30270 or cdc:CD196_2357 or sod:Sant_P0089 or rto:RTO_30100 or pdc:CDIF630_03341

10. RXN-6182, EC 5.3.1.9
   6-O-phosphonato-alpha-D-glucopyranose ⇌ 6-O-phosphonato-beta-D-fructofuranose  (cytosol)
   Genes: cdf:CD630_32850

11. 6-phosphofructokinase, EC 2.7.1.11
   6-O-phosphonato-beta-D-fructofuranose + ATP ⇌ 1,6-di-O-phosphonato-beta-D-fructofuranose + ADP + H+  (cytosol)
   Genes: cdf:CD630_33950 or cdf:CD630_31100 or pdc:CDIF630_03359

12. 1,6-Diphosphofructose aldolase, EC 4.1.2.13
   1,6-di-O-phosphonato-beta-D-fructofuranose ⇌ Glycerone-phosphate + Glyceraldehyde3-phosphate  (cytosol)
   Genes: cdc:CD196_0388 or cdf:CD630_31350

13. Triosephosphate Isomerase, EC 5.3.1.1
   Glyceraldehyde3-phosphate ⇌ Glycerone-phosphate  (cytosol)
   Genes: cdf:CD630_31720

14. 3-phosphoglyceraldehyde dehydrogenase, EC 1.2.1.12, 1.2.1.59
   Glyceraldehyde3-phosphate + NAD + Phosphate ⇌ 1,3-Bisphospho-D-glycerate + NADH + H+  (cytosol)
   Genes: pdc:CDIF630_01964 or cdf:CD630_31740

15. 3-PGK, EC 2.7.2.3
   ATP + 3-Phosphoglycerate ⇌ ADP + 1,3-Bisphospho-D-glycerate  (cytosol)
   Genes: dsd:GD606_04755 or cdf:CD630_31730

16. D-glyceraldehyde 3-phosphate:NADP+ oxidoreductase, EC 1.2.1.9
   H2O + NADP + Glyceraldehyde3-phosphate ⇌ NADPH + 2 H+ + 3-Phosphoglycerate  (cytosol)
   Genes: cdf:CD630_05800

17. D-fructose 1,6-diphosphatase, EC 3.1.3.11
   H2O + 1,6-di-O-phosphonato-beta-D-fructofuranose ⇌ Phosphate + 6-O-phosphonato-beta-D-fructofuranose  (cytosol)
   Genes: cdf:CD630_11910

18. Phosphoglucomutase, EC 5.4.2.2, 5.4.2.5
   Glucose-1-phosphate ⇌ D-glucose-6-phosphate  (cytosol)
   Genes: cdf:CD630_15770 or salx:SALLE_v1c03860 or cdf:CD630_27800

19. pyruvate synthase, EC 1.2.7.-, 1.2.7.1
   2 Oxidizedferredoxin + CoA + Pyruvate ⇌ 2 Reducedferredoxin + CO2 + Acetyl-CoA + H+  (cytosol)
   Genes: cdf:CD630_26820 or pdc:CDIF630_02670 or pdc:CDIF630_02671 or pdc:CDIF630_02431 or pfu:PF1771 or cdf:CD630_21980 or cdf:CD630_01170 or cdf:CD630_01160

20. Acetate--Coa Ligase (Adp-Forming), EC 6.2.1.13
   ATP + CoA + Acetate ⇌ ADP + Phosphate + Acetyl-CoA  (cytosol)
   Genes: tgg:A3K92_07265

21. DIHYDLIPACETRANS-RXN, EC 2.3.1.12
   Acetyl-CoA + Dihydrolipoamide ⇌ CoA + S-Acetyldihydrolipoamide  (cytosol)
   Genes: cdf:CD630_00380

22. 14-3-2-protein, EC 4.2.1.11
   2-Phospho-D-glycerate ⇌ H2O + Phosphoenolpyruvate  (cytosol)
   Genes: cdf:CD630_31700

23. Gtp:Oxaloacetate Carboxy-Lyase (Adding Gtp;Phosphoenolpyruvate-Forming), EC 4.1.1.32
   Oxaloacetate + GTP ⇌ CO2 + GDP + Phosphoenolpyruvate  (cytosol)
   Genes: tbm:BK010_04020

24. Enzyme N6-(Dihydrolipoyl)Lysine:Nad+ Oxidoreductase; Dihydrolipoyl Dehydrogenase, EC 1.8.1.4
   Dihydrolipoamide-E + NAD ⇌ Enzyme N6-(lipoyl)lysine + NADH + H+  (cytosol)
   Genes: cdf:CD630_07230 or cdc:CD196_0040

25. ALCOHOL-DEHYDROG-RXN, EC 1.1.1.1, 1.1.1.71
   Ethanol + NAD ⇌ NADH + H+ + Acetaldehyde  (cytosol)
   Genes: pdc:CDIF630_03291 or cdf:CD630_03340 or toc:Toce_0214 or pdc:CDIF630_03250 or pfu:PF0075

26. Aldehyde Dehydrogenase, Putative (Aldh), EC 1.2.1.3, 1.2.1.5
   Acetaldehyde + H2O + NAD ⇌ NADH + Acetate + 2 H+  (cytosol)
   Genes: cdf:CD630_22060

27. Aldose 1-epimerase, EC 5.1.3.3
   D-Glucose ⇌ beta-D-Glucose  (cytosol)
   Genes: synp:Syn7502_02178

28. Itp:Oxaloacetate Carboxy-Lyase (Adding Itp; Phosphoenolpyruvate-Forming), EC 4.1.1.32
   Oxaloacetate + ITP → CO2 + Phosphoenolpyruvate + IDP  (cytosol)
   Genes: tbm:BK010_04020

Subsystem: Glycolysis / Gluconeogenesis